A KEGG organism pathway
Organism: Puribacter membranae HTMS3
The steps and any description are KEGG's general ones. This genome's genes are matched to them by orthology.
Only part of this genome's gene assignments is listed here.

Reaction sequence 1 (genes listed for only part of it):
(1) Oxaloacetate + Acetyl-CoA => Citrate. Reaction R00351.
(2) Citrate => Isocitrate. Citrate <=> cis-Aconitate + H2O (R01325, EC 4.2.1.3). Catalysed by aconitate hydratase 2 / 2-methylisocitrate dehydratase: acnB (HTMS3_03690). Then: Isocitrate <=> cis-Aconitate + H2O (R01900, EC 4.2.1.3). Catalysed by aconitate hydratase 2 / 2-methylisocitrate dehydratase: acnB. Alternatively: Citrate <=> Isocitrate (R01324, EC 4.2.1.3). Catalysed by aconitate hydratase 2 / 2-methylisocitrate dehydratase: acnB.
(3) Isocitrate => 2-Oxoglutarate. Isocitrate + NADP+ <=> Oxalosuccinate + NADPH + H+ (R01899, EC 1.1.1.42). Catalysed by isocitrate dehydrogenase: icd (HTMS3_03810). Then: Oxalosuccinate <=> 2-Oxoglutarate + CO2 (R00268, EC 1.1.1.42). Catalysed by isocitrate dehydrogenase: icd. Alternatively: Isocitrate + NADP+ <=> 2-Oxoglutarate + CO2 + NADPH + H+ (R00267, EC 1.1.1.42). Catalysed by isocitrate dehydrogenase: icd.

Further reactions:
  (2S,4S)-4-Hydroxy-2,3,4,5-tetrahydrodipicolinate => 2,3,4,5-Tetrahydrodipicolinate. 2,3,4,5-Tetrahydrodipicolinate + NAD+ + H2O <=> (2S,4S)-4-Hydroxy-2,3,4,5-tetrahydrodipicolinate + NADH + H+ (R04198, EC 1.17.1.8). Catalysed by 4-hydroxy-tetrahydrodipicolinate reductase: dapB (HTMS3_02990).
  (2S,4S)-4-Hydroxy-2,3,4,5-tetrahydrodipicolinate => 2,3,4,5-Tetrahydrodipicolinate. 2,3,4,5-Tetrahydrodipicolinate + NADP+ + H2O <=> (2S,4S)-4-Hydroxy-2,3,4,5-tetrahydrodipicolinate + NADPH + H+ (R04199, EC 1.17.1.8). Catalysed by 4-hydroxy-tetrahydrodipicolinate reductase: dapB.
  2,3,4,5-Tetrahydrodipicolinate => N-Succinyl-2-L-amino-6-oxoheptanedioate. Succinyl-CoA + 2,3,4,5-Tetrahydrodipicolinate + H2O <=> CoA + N-Succinyl-2-L-amino-6-oxoheptanedioate (R04365, EC 2.3.1.117). Catalysed by 2,3,4,5-tetrahydropyridine-2,6-dicarboxylate N-succinyltransferase: dapD (HTMS3_18390).
  L-Citrulline + L-Aspartate => N-(L-Arginino)succinate. ATP + L-Citrulline + L-Aspartate <=> AMP + Diphosphate + N-(L-Arginino)succinate (R01954, EC 6.3.4.5). Catalysed by argininosuccinate synthase: argG (HTMS3_21690).
  2-Dehydro-3-deoxy-D-arabino-heptonate 7-phosphate => 3-Dehydroquinate. 2-Dehydro-3-deoxy-D-arabino-heptonate 7-phosphate <=> 3-Dehydroquinate + Orthophosphate (R03083, EC 4.2.3.4). Catalysed by 3-dehydroquinate synthase: aroB (HTMS3_13510).
  D-Glyceraldehyde 3-phosphate <=> 3-Phospho-D-glyceroyl phosphate. D-Glyceraldehyde 3-phosphate + Orthophosphate + NAD+ <=> 3-Phospho-D-glyceroyl phosphate + NADH + H+ (R01061, EC 1.2.1.12). Catalysed by glyceraldehyde 3-phosphate dehydrogenase (phosphorylating): gap (HTMS3_01260).
  3-Phospho-D-glycerate <=> 2-Phospho-D-glycerate. 2-Phospho-D-glycerate <=> 3-Phospho-D-glycerate (R01518, EC 5.4.2.11). Catalysed by 2,3-bisphosphoglycerate-dependent phosphoglycerate mutase: gpmA (HTMS3_17110).
  Phosphoenolpyruvate => Pyruvate. ATP + Pyruvate <=> ADP + Phosphoenolpyruvate (R00200, EC 2.7.1.40). Catalysed by pyruvate kinase: pyk (HTMS3_16730).
  L-Threonine => 2-Oxobutanoate. L-Threonine <=> 2-Oxobutanoate + Ammonia (R00996, EC 4.3.1.19). Catalysed by threonine dehydratase: ilvA (HTMS3_18920).
  L-Methionine => S-Adenosyl-L-methionine. Orthophosphate + Diphosphate + S-Adenosyl-L-methionine <=> ATP + L-Methionine + H2O (R00177, EC 2.5.1.6). Catalysed by S-adenosylmethionine synthetase: metK (HTMS3_07880).
  Phenylpyruvate => L-Phenylalanine. L-Phenylalanine + 2-Oxoglutarate <=> Phenylpyruvate + L-Glutamate (R00694, EC 2.6.1.9). Catalysed by histidinol-phosphate aminotransferase: hisC (HTMS3_16370).
  3-(4-Hydroxyphenyl)pyruvate => L-Tyrosine. L-Tyrosine + 2-Oxoglutarate <=> 3-(4-Hydroxyphenyl)pyruvate + L-Glutamate (R00734, EC 2.6.1.9). Catalysed by histidinol-phosphate aminotransferase: hisC.
  3-(Imidazol-4-yl)-2-oxopropyl phosphate => L-Histidinol phosphate. L-Histidinol phosphate + 2-Oxoglutarate <=> 3-(Imidazol-4-yl)-2-oxopropyl phosphate + L-Glutamate (R03243, EC 2.6.1.9). Catalysed by histidinol-phosphate aminotransferase: hisC.
  L-Serine => Pyruvate. L-Serine <=> Pyruvate + Ammonia (R00220, EC 4.3.1.19). Catalysed by threonine dehydratase: ilvA.

Name of this pathway: Biosynthesis of amino acids - Puribacter membranae HTMS3
KEGG pathway pmem01230
Class: Pathway map

Modules complete in this genome:
  Citrate cycle, first carbon oxidation, oxaloacetate => 2-oxoglutarate (M00010)
